De Novo Triacylglycerol Biosynthesis TG(15:0/20:0/14:1(9Z)) (SMP0151065)

Organism: Bos taurus
Category: Metabolite Pathway / Metabolic
Propagated by homology from SMP0016190

Description:
A triglyceride (TG, triacylglycerol, TAG, or triacylglyceride) is an ester derived from glycerol and three fatty acids. Triglycerides are the main constituents of body fat in humans and other animals, as well as vegetable fat. They are also present in the blood to enable the bidirectional transference of adipose fat and blood glucose from the liver, and are a major component of human skin oils. (Wikipedia) De novo biosynthesis of triglycerides is also known as the phosphatidic acid pathway, and it is mainly associated with the liver and adipose tissue. All membrane-localized enzymes are coloured dark green in the image. First, dihydroxyacetone phosphate (or glycerone phosphate) from glycolysis is used by the cytosolic enzyme glycerol-3-phosphate dehydrogenase [NAD(+)] to synthesize sn-glycerol 3-phosphate. Second, the mitochondrial outer membrane enzyme glycerol-3-phosphate acyltransferase esterifies an acyl-group to the sn-1 position of sn-glycerol 3-phosphate to form 1-acyl-sn-glycerol 3-phosphate (lysophosphatidic acid or LPA). The next three steps are localized to the endoplasmic reticulum membrane. The enzyme 1-acyl-sn-glycerol-3-phosphate acyltransferase converts LPA into phosphatidic acid (1,2-diacyl-sn-glycerol 3-phosphate) by esterifying an acyl-group to the sn-2 position of the glycerol backbone. Next, magnesium-dependent phosphatidate phosphatase catalyzes the conversion of phosphatidic acid into diacylglycerol. Last, the enzyme diacylglycerol O-acyltransferase synthesizes triacylglycerol from diacylglycerol and a fatty acyl-CoA.

Reactions among these elements:
1. Dihydroxyacetone phosphate + NADH => Glycerol 3-phosphate + NAD; catalyst: Glycerol-3-phosphate dehydrogenase [NAD(+)], cytoplasmic (GPD1)
2. Pentadecanoyl-CoA + Glycerol 3-phosphate => Coenzyme A + LysoPA(15:0/0:0); catalyst: Glycerol-3-phosphate acyltransferase (GNPAT), glycerol-3-phosphate acyltransferase
3. LysoPA(15:0/0:0) + Eicosanoyl-CoA => Coenzyme A + PA(15:0/20:0); catalyst: 1-Acyl-sn-glycerol-3-phosphate acyltransferase (AGPAT1)
4. PA(15:0/20:0) + Water => DG(15:0/20:0/0:0) + Phosphate; catalyst: Phosphatidate phosphatase
5. DG(15:0/20:0/0:0) + Myristoleoyl-CoA => TG(15:0/20:0/14:1(9Z))[iso6] + Coenzyme A; catalyst: Diacylglycerol O-acyltransferase

Proteins:
Glycerol-3-phosphate dehydrogenase [NAD(+)], cytoplasmic (GPD1, Q5EA88)

Metabolites:
Coenzyme A; DG(15:0/20:0/0:0); Dihydroxyacetone phosphate; Eicosanoyl-CoA; Glycerol 3-phosphate; Hydrogen Ion; LysoPA(15:0/0:0); Myristoleoyl-CoA; NAD; NADH; PA(15:0/20:0); Pentadecanoyl-CoA; Phosphate; TG(15:0/20:0/14:1(9Z))[iso6]; Water

References:
PMID 16305752, PMID 16276094, PMID 11860120, PMID 19393038, PMID 11827942, PMID 12077321